Organism: Homo sapiens
Category: Metabolic

Summary:
A triglyceride (TG, triacylglycerol, TAG, or triacylglyceride) is an ester derived from glycerol and three fatty acids. Triglycerides are the main constituents of body fat in humans and other animals, as well as vegetable fat. They are also present in the blood to enable the bidirectional transference of adipose fat and blood glucose from the liver, and are a major component of human skin oils. (Wikipedia) De novo biosynthesis of triglycerides is also known as the phosphatidic acid pathway, and it is mainly associated with the liver and adipose tissue. All membrane-localized enzymes are coloured dark green in the image. First, dihydroxyacetone phosphate (or glycerone phosphate) from glycolysis is used by the cytosolic enzyme glycerol-3-phosphate dehydrogenase [NAD(+)] to synthesize sn-glycerol 3-phosphate. Second, the mitochondrial outer membrane enzyme glycerol-3-phosphate acyltransferase esterifies an acyl-group to the sn-1 position of sn-glycerol 3-phosphate to form 1-acyl-sn-glycerol 3-phosphate (lysophosphatidic acid or LPA). The next three steps are localized to the endoplasmic reticulum membrane. The enzyme 1-acyl-sn-glycerol-3-phosphate acyltransferase converts LPA into phosphatidic acid (1,2-diacyl-sn-glycerol 3-phosphate) by esterifying an acyl-group to the sn-2 position of the glycerol backbone. Next, magnesium-dependent phosphatidate phosphatase catalyzes the conversion of phosphatidic acid into diacylglycerol. Last, the enzyme diacylglycerol O-acyltransferase synthesizes triacylglycerol from diacylglycerol and a fatty acyl-CoA.

Reactions and transport:
1. NADH + Dihydroxyacetone phosphate + Hydrogen Ion => NAD + Glycerol 3-phosphate; catalyst: Glycerol-3-phosphate dehydrogenase [NAD(+)], cytoplasmic (GPD1)
2. Tetradecanoyl-CoA + Glycerol 3-phosphate => Coenzyme A + LPA(14:0/0:0); catalyst: Glycerol-3-phosphate acyltransferase 1, mitochondrial (GPAM)
3. Eicosanoyl-CoA + LPA(14:0/0:0) => Coenzyme A + PA(14:0/20:0); catalyst: 1-acyl-sn-glycerol-3-phosphate acyltransferase alpha (AGPAT1)
4. PA(14:0/20:0) + Water => DG(14:0/20:0/0:0) + Phosphate; catalyst: Phosphatidate phosphatase LPIN1 (LPIN1)
5. DG(14:0/20:0/0:0) + Eicosadienoyl-CoA => Coenzyme A + TG(14:0/20:0/20:2(11Z,14Z)); catalyst: Diacylglycerol O-acyltransferase 1 (DGAT1)

Linked pathways:
Glycolysis via Dihydroxyacetone phosphate

Proteins:
Glycerol-3-phosphate acyltransferase 1, mitochondrial (GPAM, Q9HCL2); Glycerol-3-phosphate dehydrogenase [NAD(+)], cytoplasmic (GPD1, P21695); 1-acyl-sn-glycerol-3-phosphate acyltransferase alpha (AGPAT1, Q99943); Diacylglycerol O-acyltransferase 1 (DGAT1, O75907); Phosphatidate phosphatase LPIN1 (LPIN1, Q14693)

Metabolites:
Coenzyme A; DG(14:0/20:0/0:0); Dihydroxyacetone phosphate; Eicosadienoyl-CoA; Eicosanoyl-CoA; Glycerol 3-phosphate; Hydrogen Ion; LPA(14:0/0:0); NAD; NADH; PA(14:0/20:0); Phosphate; TG(14:0/20:0/20:2(11Z,14Z)); Tetradecanoyl-CoA; Water

References:
PMID 18238778, PMID 21873652, PMID 16214399, PMID 8944226, PMID 24549054, PMID 7772607, PMID 14702039, PMID 17974005

Pathway: De Novo Triacylglycerol Biosynthesis TG(14:0/20:0/20:2(11Z,14Z)) (SMP0032433, PW033332)